A KEGG organism pathway
Organism: Mycolicibacterium sp. ELW1
Genes are placed on KEGG's reference pathway by orthology. The organism may not use every step.
Only part of this genome's gene assignments is listed here.

Reactions
  L-Glutamate <=> Ammonia. L-Glutamate + NADP+ + H2O <=> 2-Oxoglutarate + Ammonia + NADPH + H+ (R00248, EC 1.4.1.13). Catalysed by glutamate synthase (NADPH) large chain: gltB (ACRDU6_02395), gltB (ACRDU6_15730).
  L-Glutamine => L-Glutamate. 2 L-Glutamate + NADP+ <=> L-Glutamine + 2-Oxoglutarate + NADPH + H+ (R00114, EC 1.4.1.13). Catalysed by glutamate synthase (NADPH) large chain: gltB.

The pathway described above: Nitrogen metabolism - Mycolicibacterium sp. ELW1
KEGG pathway myce00910
Class: Metabolism > Energy metabolism
